One subsystem of EMBL GEMs Gracilibacillus timonensis Marseille P2481, a genome-scale metabolic model of Gracilibacillus timonensis Marseille P2481: 6 reactions and 5 genes.
The model file names no subsystems; reactions are grouped by the subsystem or pathway that their identifiers have in BiGG, VMH, KEGG or MetaCyc, so a group may be only a fragment of its pathway.

reaction | equation | compartment | EC | gene rule | PMID
R R  butanediol dehydrogenase | NAD+ + R R 2 3 Butanediol <=> H+ + NADH + R Acetoin | cytosol | 1.1.1.4 | WP_066189568.1 | -
Acetoin dehydrogenase | NAD+ + R Acetoin => H+ + NADH + Diacetyl | cytosol | 1.1.1.303 | WP_066186852.1 | -
Acetoin dehydrogenase | NADP+ + R Acetoin => H+ + NADPH + Diacetyl | cytosol | - | WP_066186852.1 | -
Butyrate kinase | ATP + Butyrate (n-C4:0) => ADP + Butanoyl phosphate | cytosol | 2.7.2.7 | WP_066193062.1 | -
Phosphate butyryltransferase | Butanoyl-CoA + Phosphate <=> CoA + Butanoyl phosphate | cytosol | 2.3.1.19 | WP_066188172.1 | -
HCO3 equilibration reaction | CO2 + H2O <=> H+ + Bicarbonate | cytosol | 4.2.1.1 | WP_066191818.1 (can also be spontaneous) | -

Subsystem: Butanoate metabolism